One subsystem of universe_draft (cdanielmachado/carveme), a genome-scale metabolic model of an organism or community that the file does not name: 37 reactions.
The model file names no subsystems; reactions are grouped by the subsystem or pathway that their identifiers have in BiGG, VMH, KEGG or MetaCyc, so a group may be only a fragment of its pathway.

reaction | equation | compartment | EC | gene rule | PMID
Alanyl-tRNA synthetase | L-Alanine + ATP + TRNA(Ala) <=> L-Alanyl-tRNA(Ala) + AMP + Diphosphate | cytosol | 6.1.1.7 | - | -
Arginyl-tRNA synthetase | L-Arginine + ATP + TRNA(Arg) <=> AMP + L-Arginyl-tRNA(Arg) + Diphosphate | cytosol | 6.1.1.19 | - | -
Arginyl tRNA synthetase  mitochondrial | L-Arginine + ATP + TRNA(Arg) <=> AMP + L-Arginyl-tRNA(Arg) + Diphosphate | mitochondria | 6.1.1.19 | - | -
Asparaginyl-tRNA synthetase | L-Asparagine + ATP + TRNA(Asn) <=> AMP + L-Asparaginyl-tRNA(Asn) + Diphosphate | cytosol | 6.1.1.22 | - | -
Asparaginyl tRNA synthetase | L-Asparagine + ATP + TRNA(Asn) <=> AMP + L-Asparaginyl-tRNA(Asn) + H+ + Diphosphate | cytosol | 6.1.1.22 | - | -
Asparaginyl tRNA synthetase  miotchondrial | L-Asparagine + ATP + TRNA(Asn) <=> AMP + L-Asparaginyl-tRNA(Asn) + Diphosphate | mitochondria | 6.1.1.22 | - | -
Aspartyl-tRNA synthetase | L-Aspartate + ATP + TRNA(Asp) <=> AMP + L-Aspartyl-tRNA(Asp) + Diphosphate | cytosol | 6.1.1.23 | - | -
Aspartyl tRNA synthetase  mitochondrial | L-Aspartate + ATP + TRNA(Asp) <=> AMP + L-Aspartyl-tRNA(Asp) + Diphosphate | mitochondria | 6.1.1.23 | - | -
Cysteinyl-tRNA synthetase | ATP + L-Cysteine + TRNA(Cys) <=> AMP + L-Cysteinyl-tRNA(Cys) + Diphosphate | cytosol | 6.1.1.16 | - | -
Glutaminyl-tRNA synthetase | ATP + L-Glutamine + TRNA(Gln) <=> AMP + L-Glutaminyl-tRNA(Gln) + Diphosphate | cytosol | 6.1.1.18 | - | -
Glycyl-tRNA synthetase | ATP + Glycine + TRNA(Gly) <=> AMP + Glycyl-tRNA(Gly) + Diphosphate | cytosol | 6.1.1.14 | - | -
Histidyl-tRNA synthetase | ATP + L-Histidine + TRNA(His) <=> AMP + L-Histidyl-tRNA(His) + Diphosphate | cytosol | 6.1.1.21 | - | -
Histidyl tRNA synthetase  mitochondrial | ATP + L-Histidine + TRNA(His) <=> AMP + L-Histidyl-tRNA(His) + Diphosphate | mitochondria | 6.1.1.21 | - | -
Isoleucyl-tRNA synthetase | ATP + L-Isoleucine + TRNA(Ile) <=> AMP + L-Isoleucyl-tRNA(Ile) + Diphosphate | cytosol | 6.1.1.5 | - | -
Isoleucyl tRNA synthetase  mitochondrial | ATP + L-Isoleucine + TRNA(Ile) <=> AMP + L-Isoleucyl-tRNA(Ile) + Diphosphate | mitochondria | 6.1.1.5 | - | -
Leucyl-tRNA synthetase | ATP + L-Leucine + TRNA(Leu) <=> AMP + L-Leucyl-tRNA(Leu) + Diphosphate | cytosol | 6.1.1.4 | - | -
Leucyl tRNA synthetase  mitochondrial | ATP + L-Leucine + TRNA(Leu) <=> AMP + L-Leucyl-tRNA(Leu) + Diphosphate | mitochondria | 6.1.1.4 | - | -
Lysyl-tRNA synthetase | ATP + L-Lysine + TRNA(Lys) <=> AMP + L-Lysine-tRNA (Lys) + Diphosphate | cytosol | 6.1.1.6 | - | -
Lysyl tRNA synthetase  mitochondrial | ATP + L-Lysine + TRNA(Lys) <=> AMP + L-Lysine-tRNA (Lys) + Diphosphate | mitochondria | 6.1.1.6 | - | -
Methionyl-tRNA synthetase | ATP + L-Methionine + TRNA(Met) <=> AMP + L-Methionyl-tRNA (Met) + Diphosphate | cytosol | 6.1.1.10 | - | -
Methionyl-tRNA formyltransferase | 10-Formyltetrahydrofolate + L-Methionyl-tRNA (Met) <=> N-Formylmethionyl-tRNA + H+ + 5,6,7,8-Tetrahydrofolate | cytosol | 2.1.2.9 | - | -
Methionyl tRNA synthetase  mitochondrial | ATP + L-Methionine + TRNA(Met) <=> AMP + L-Methionyl-tRNA (Met) + Diphosphate | mitochondria | 6.1.1.10 | - | -
Methionyl tRNA formyltransferase  mitochondrial | 10-Formyltetrahydrofolate + L-Methionyl-tRNA (Met) <=> N-Formylmethionyl-tRNA + H+ + 5,6,7,8-Tetrahydrofolate | mitochondria | 2.1.2.9 | - | -
Phenylalanyl-tRNA synthetase | ATP + L-Phenylalanine + TRNA(Phe) <=> AMP + L-Phenylalanyl-tRNA(Phe) + Diphosphate | cytosol | 6.1.1.20 | - | -
Phenylalanyl tRNA synthetase  mitochondrial | ATP + L-Phenylalanine + TRNA(Phe) <=> AMP + L-Phenylalanyl-tRNA(Phe) + Diphosphate | mitochondria | 6.1.1.20 | - | -
Prolyl-tRNA synthetase | ATP + L-Proline + TRNA(Pro) <=> AMP + Diphosphate + L-Prolyl-tRNA(Pro) | cytosol | 6.1.1.15 | - | -
Seryl-tRNA synthetase | ATP + L-Serine + TRNA(Ser) <=> AMP + Diphosphate + L-Seryl-tRNA(Ser) | cytosol | 6.1.1.11 | - | -
Seryl-tRNA synthetase (selenocystein) | ATP + L-Serine + TRNA(SeCys) <=> AMP + Diphosphate + L-Seryl-tRNA(Sec) | cytosol | 6.1.1.11 | - | -
Selenocysteine synthase | Selenophosphate + L-Seryl-tRNA(Sec) <=> H+ + Phosphate + L-Selenocysteinyl-tRNA(Sec) | cytosol | 2.9.1.1 | - | -
Threonyl-tRNA synthetase | ATP + L-Threonine + TRNA(Thr) <=> AMP + Diphosphate + L-Threonyl-tRNA(Thr) | cytosol | 6.1.1.3 | - | -
Threonyl tRNA synthetase  mitochondrial | ATP + L-Threonine + TRNA(Thr) <=> AMP + Diphosphate + L-Threonyl-tRNA(Thr) | mitochondria | 6.1.1.3 | - | -
Tryptophanyl-tRNA synthetase | ATP + TRNA(Trp) + L-Tryptophan <=> AMP + Diphosphate + L-Tryptophanyl-tRNA(Trp) | cytosol | 6.1.1.2 | - | -
Tryptophanyl tRNA synthetase  mitochondrial | ATP + TRNA(Trp) + L-Tryptophan <=> AMP + Diphosphate + L-Tryptophanyl-tRNA(Trp) | mitochondria | 6.1.1.2 | - | -
Tyrosyl-tRNA synthetase | ATP + TRNA(Tyr) + L-Tyrosine <=> AMP + Diphosphate + L-Tyrosyl-tRNA(Tyr) | cytosol | 6.1.1.1 | - | -
Tyrosyl tRNA synthetase  mitochondrial | ATP + TRNA(Tyr) + L-Tyrosine <=> AMP + Diphosphate + L-Tyrosyl-tRNA(Tyr) | mitochondria | 6.1.1.1 | - | -
Valyl-tRNA synthetase | ATP + TRNA(Val) + L-Valine <=> AMP + Diphosphate + L-Valyl-tRNA(Val) | cytosol | 6.1.1.9 | - | -
Valyl tRNA synthetase  mitochondrial | ATP + TRNA(Val) + L-Valine <=> AMP + Diphosphate + L-Valyl-tRNA(Val) | mitochondria | 6.1.1.9 | - | -

Subsystem: tRNA charging